One subsystem of Path2Models BMID000000141296, a genome-scale metabolic model of Pyrococcus abyssi (strain GE5 / Orsay): 22 reactions and 28 genes.
The model assigns no subsystems; reactions are grouped by the KEGG pathway of their KEGG reaction, so a group may be only a fragment of its pathway. Arrows are two-way because the pipeline did not curate directions.

1. 3-Phospho-D-glycerate:NAD+ 2-oxidoreductase, EC 1.1.1.95
   H(+) + NADH(2-) + 3-phospho-hydroxypyruvate <-> 3-phospho-D-glycerate + NAD(+)  (intracellular)
   Genes: PAB0514 or PAB1008

2. 2-Phospho-D-glycerate 2,3-phosphomutase, EC 5.4.2.1, 5.4.2.4
   3-phospho-D-glycerate <-> 2-phospho-D-glycerate  (intracellular)
   Genes: PAB2318

3. ATP:(R)-glycerate 2-phosphotransferase, EC 2.7.1.165, 2.7.1.31
   H(+) + 2-phospho-D-glycerate + ADP <-> D-glycerate + ATP  (intracellular)
   Genes: PAB1021

4. D-Glycerate:NAD+ 2-oxidoreductase, EC 1.1.1.26, 1.1.1.29, 1.1.1.79, 1.1.1.81
   H(+) + NADH(2-) + 3-hydroxypyruvate <-> D-glycerate + NAD(+)  (intracellular)
   Genes: PAB2374

5. D-Glycerate:NADP+ 2-oxidoreductase, EC 1.1.1.79, 1.1.1.81, 1.1.1.92
   H(+) + 3-hydroxypyruvate + NADPH <-> D-glycerate + NADP(+)  (intracellular)
   Genes: PAB2374

6. L-Aspartate-4-semialdehyde:NADP+ oxidoreductase (phosphorylating), EC 1.2.1.11
   H(+) + 4-phosphonato-L-aspartic acid(2-) + NADPH <-> L-aspartate 4-semialdehyde + NADP(+) + phosphate  (intracellular)
   Genes: PAB1678

7. L-Homoserine:NAD+ oxidoreductase, EC 1.1.1.3
   H(+) + NADH(2-) + L-aspartate 4-semialdehyde <-> L-homoserine zwitterion + NAD(+)  (intracellular)
   Genes: PAB0610

8. ATP:L-homoserine O-phosphotransferase, EC 2.7.1.39
   H(+) + O-phosphonato-L-homoserine(2-) + ADP <-> ATP + L-homoserine zwitterion  (intracellular)
   Genes: PAB1676

9. L-homoserine:NADP+ oxidoreductase, EC 1.1.1.3
   H(+) + L-aspartate 4-semialdehyde + NADPH <-> L-homoserine zwitterion + NADP(+)  (intracellular)
   Genes: PAB0610

10. L-threonine:NAD+ oxidoreductase, EC 1.1.1.103
   2 H(+) + NADH(2-) + L-2-amino-3-oxobutanoate <-> L-threonine zwitterion + NAD(+)  (intracellular)
   Genes: PAB2382

11. O-phospho-L-homoserine phosphate-lyase (adding water;L-threonine-forming), EC 4.2.3.1, 4.2.99.2
   O-phosphonato-L-homoserine(2-) + H2O <-> L-threonine zwitterion + phosphate  (intracellular)
   Genes: PAB0369 or PAB1677 or PAB1869

12. ATP:L-aspartate 4-phosphotransferase, EC 2.7.2.4
   ATP + L-aspartate(1-) <-> 4-phosphonato-L-aspartic acid(2-) + ADP  (intracellular)
   Genes: PAB1674 or PAB1675

13. sarcosine:oxygen oxidoreductase (demethylating), EC 1.5.3.1
   H2O + sarcosine + dioxygen <-> hydrogen peroxide + glycine + formaldehyde  (intracellular)
   Genes: PAB0212 or PAB0214 or PAB1842 or PAB1843

14. sarcosine:electron-transfer flavoprotein oxidoreductase (demethylating), EC 1.5.8.3
   H2O + Electron-transferring flavoprotein + sarcosine <-> a reduced electron-transfer flavoprotein + glycine + formaldehyde  (intracellular)
   Genes: PAB0212 or PAB0214 or PAB1842 or PAB1843

15. 5,10-Methylenetetrahydrofolate:glycine hydroxymethyltransferase, EC 2.1.2.1
   (6R)-5,10-methylenetetrahydrofolate + H2O + glycine <-> L-serine + (6S)-5,6,7,8-tetrahydrofolate  (intracellular)
   Genes: PAB2018 or PAB1638

16. O-phospho-L-serine phosphohydrolase, EC 3.1.3.2, 3.1.3.26, 3.1.3.3, 3.1.3.8
   H2O + O-phospho-L-serine <-> L-serine + phosphate  (intracellular)
   Genes: PAB1207

17. L-serine hydro-lyase [adding 1-C-(indol-3-yl)glycerol 3-phosphate; L-tryptophan and glyceraldehyde-3-phosphate-forming], EC 4.2.1.20
   H2O + D-glyceraldehyde 3-phosphate + L-tryptophan zwitterion <-> L-serine + (1S,2R)-1-C-(indol-3-yl)glycerol 3-phosphate(2-)  (intracellular)
   Genes: PAB1970 or PAB2048 or PAB2049

18. L-Serine:glyoxylate aminotransferase, EC 2.6.1.45
   L-serine + glyoxylate <-> glycine + 3-hydroxypyruvate  (intracellular)
   Genes: PAB2018

19. Acetyl-CoA:glycine C-acetyltransferase, EC 2.3.1.29, 2.3.1.37
   H(+) + CoA + L-2-amino-3-oxobutanoate <-> acetyl-CoA(4-) + glycine  (intracellular)
   Genes: PAB1244

20. glycine:lipoylprotein oxidoreductase (decarboxylating and acceptor-aminomethylating), EC 1.4.4.2
   CO(2) + S(8)-aminomethyldihydrolipoylprotein <-> glycine + lipoylprotein  (intracellular)
   Genes: PAB1171 or PAB1172

21. S-aminomethyldihydrolipoylprotein:(6S)-tetrahydrofolate aminomethyltransferase (ammonia-forming), EC 2.1.2.10
   NH4(+) + dihydrolipoylprotein + (6R)-5,10-methylenetetrahydrofolate <-> (6S)-5,6,7,8-tetrahydrofolate + S(8)-aminomethyldihydrolipoylprotein  (intracellular)
   Genes: PAB1638 or PAB2018

22. Trimethylaminoacetate:L-homosysteine S-methyltransferase, EC 2.1.1.5
   homocysteine zwitterion + betaine <-> N,N-dimethylglycine zwitterion + L-methionine zwitterion  (intracellular)
   Genes: PAB0608

Subsystem: Glycine, serine and threonine metabolism